output_pathwaytools_CFT073 (PaulineGHG/aucomana), a genome-scale metabolic model of an organism or community that the file does not name: subsystems with one or two reactions (part 3 of 5)

- UDP-N-acetyl-α-D-glucosamine + di-trans,octa-cis-undecaprenyl phosphate -> α-D-GlcNAc-PP-Und + UMP in the cytosol. Undecaprenyl-phosphate alpha-N-acetylglucosaminyltransferase, encoded by c4704.
Subsystem: Escherichia coli serotype O:7 O antigen biosynthesis

- UDP-N-acetyl-α-D-glucosamine + di-trans,octa-cis-undecaprenyl phosphate -> α-D-GlcNAc-PP-Und + UMP in the cytosol. Undecaprenyl-phosphate alpha-N-acetylglucosaminyltransferase, encoded by c4704.
- UDP-N-acetyl-α-D-glucosamine <-> UDP-N-acetyl-α-D-mannosamine in the cytosol. UDP-N-acetylglucosamine 2-epimerase, encoded by c4706.
Subsystem: Escherichia coli serotype O:1B/Salmonella enterica serotype O:42 O antigen biosynthesis

- UDP-N-acetyl-α-D-glucosamine + di-trans,octa-cis-undecaprenyl phosphate -> α-D-GlcNAc-PP-Und + UMP in the cytosol. Undecaprenyl-phosphate alpha-N-acetylglucosaminyltransferase, encoded by c4704.
Subsystem: Shigella boydii serotype 6 O antigen biosynthesis

- UDP-N-acetyl-α-D-glucosamine + di-trans,octa-cis-undecaprenyl phosphate -> α-D-GlcNAc-PP-Und + UMP in the cytosol. Undecaprenyl-phosphate alpha-N-acetylglucosaminyltransferase, encoded by c4704.
Subsystem: Escherichia coli serotype O:71/Salmonella enterica serotype O:28ac O antigen biosynthesis

- UDP-N-acetyl-α-D-glucosamine + di-trans,octa-cis-undecaprenyl phosphate -> α-D-GlcNAc-PP-Und + UMP in the cytosol. Undecaprenyl-phosphate alpha-N-acetylglucosaminyltransferase, encoded by c4704.
Subsystem: Escherichia coli serotype O:52 O antigen biosynthesis

- UDP-N-acetyl-α-D-glucosamine + di-trans,octa-cis-undecaprenyl phosphate -> α-D-GlcNAc-PP-Und + UMP in the cytosol. Undecaprenyl-phosphate alpha-N-acetylglucosaminyltransferase, encoded by c4704.
Subsystem: Escherichia coli serotype O:2 O antigen biosynthesis

- UDP-N-acetyl-α-D-glucosamine + di-trans,octa-cis-undecaprenyl phosphate -> α-D-GlcNAc-PP-Und + UMP in the cytosol. Undecaprenyl-phosphate alpha-N-acetylglucosaminyltransferase, encoded by c4704.
Subsystem: Escherichia coli serotype O:104 O antigen biosynthesis

- UDP-N-acetyl-α-D-glucosamine + di-trans,octa-cis-undecaprenyl phosphate -> α-D-GlcNAc-PP-Und + UMP in the cytosol. Undecaprenyl-phosphate alpha-N-acetylglucosaminyltransferase, encoded by c4704.
Subsystem: Escherichia coli serotype O:9 O antigen biosynthesis

- UDP-N-acetyl-α-D-glucosamine + di-trans,octa-cis-undecaprenyl phosphate -> α-D-GlcNAc-PP-Und + UMP in the cytosol. Undecaprenyl-phosphate alpha-N-acetylglucosaminyltransferase, encoded by c4704.
Subsystem: Salmonella enterica serotype O:39 O antigen biosynthesis

- UDP-N-acetyl-α-D-glucosamine + di-trans,octa-cis-undecaprenyl phosphate -> α-D-GlcNAc-PP-Und + UMP in the cytosol. Undecaprenyl-phosphate alpha-N-acetylglucosaminyltransferase, encoded by c4704.
- UDP-N-acetyl-α-D-glucosamine <-> UDP-N-acetyl-α-D-mannosamine in the cytosol. UDP-N-acetylglucosamine 2-epimerase, encoded by c4706.
Subsystem: Escherichia coli serotype O:85/Salmonella enterica serotype O:17 O antigen biosynthesis

- D-glucopyranose 6-phosphate + NADP+ -> 6-phospho D-glucono-1,5-lactone + NADPH + H+ in the cytosol. Glucose-6-phosphate 1-dehydrogenase, encoded by c2265.
- D-gluconate 6-phosphate + NADP+ -> D-ribulose 5-phosphate + CO2 + NADPH in the cytosol. 6-phosphogluconate dehydrogenase, decarboxylating, encoded by c2556.
Subsystem: pentose phosphate pathway (oxidative branch) I

- D-glucopyranose 6-phosphate + NADP+ -> 6-phospho D-glucono-1,5-lactone + NADPH + H+ in the cytosol. Glucose-6-phosphate 1-dehydrogenase, encoded by c2265.
Subsystem: superpathway of glycolysis and the Entner-Doudoroff pathway

- α-D-glucopyranose 1-phosphate + H+ + UTP <-> UDP-α-D-glucose + diphosphate in the cytosol. UTP--glucose-1-phosphate uridylyltransferase, encoded by (c1700) or (c2567).
- α-D-glucopyranose 1-phosphate <-> D-glucopyranose 6-phosphate in the cytosol. Phosphoglucomutase, encoded by c0775.
Subsystem: UDP-alpha-D-glucose biosynthesis I

- D-glucarate -> H2O + 5-dehydro-4-deoxy-D-glucarate in the cytosol. Glucarate dehydratase, encoded by (c3350) or (c3352).
Subsystem: D-glucarate degradation II

- D-glucopyranose + ATP -> D-glucopyranose 6-phosphate + ADP + H+ in the cytosol. Glucokinase, encoded by c2927.
- D-glucopyranose 6-phosphate <-> β-D-fructofuranose 6-phosphate in the cytosol. Glucose-6-phosphate isomerase, encoded by c4991.
Subsystem: sucrose degradation III (sucrose invertase)

- α,α-trehalose 6-phosphate + H2O -> D-glucopyranose 6-phosphate + D-glucopyranose in the cytosol. Trehalose-6-phosphate hydrolase, encoded by c5338.
- D-glucopyranose + ATP -> D-glucopyranose 6-phosphate + ADP + H+ in the cytosol. Glucokinase, encoded by c2927.
Subsystem: trehalose degradation I (low osmolarity)

- D-glucopyranose + ATP -> D-glucopyranose 6-phosphate + ADP + H+ in the cytosol. Glucokinase, encoded by c2927.
- α-D-glucopyranose 1-phosphate <-> D-glucopyranose 6-phosphate in the cytosol. Phosphoglucomutase, encoded by c0775.
Subsystem: trehalose degradation V

- D-glucopyranose + ATP -> D-glucopyranose 6-phosphate + ADP + H+ in the cytosol. Glucokinase, encoded by c2927.
- α,α-trehalose + H2O -> β-D-glucopyranose + α-D-glucopyranose in the cytosol. Probable cytoplasmic trehalase, encoded by (c4330) or (c1654).
Subsystem: trehalose degradation II (cytosolic)

- D-glucopyranose + ATP -> D-glucopyranose 6-phosphate + ADP + H+ in the cytosol. Glucokinase, encoded by c2927.
- α-D-glucopyranose 1-phosphate <-> D-glucopyranose 6-phosphate in the cytosol. Phosphoglucomutase, encoded by c0775.
Subsystem: GDP-glucose biosynthesis

- ATP + D-gluconate -> H+ + D-gluconate 6-phosphate + ADP in the cytosol. Thermosensitive gluconokinase, encoded by (c4225) or (c5369).
Subsystem: D-gluconate degradation

- D-glucono-1,5-lactone + H2O -> H+ + D-gluconate in the cytosol. D-Glucono-1,5-lactone lactonohydrolase, no gene assigned.
- ATP + D-gluconate -> H+ + D-gluconate 6-phosphate + ADP in the cytosol. Thermosensitive gluconokinase, encoded by (c4225) or (c5369).
Subsystem: sorbitol biosynthesis II

- D-glucono-1,5-lactone + H2O -> H+ + D-gluconate in the cytosol. D-Glucono-1,5-lactone lactonohydrolase, no gene assigned.
- a ubiquinone [cytosol] + D-glucopyranose [extracellular] -> an ubiquinol [cytosol] + D-glucono-1,5-lactone [extracellular]. Glucose dehydrogenase, encoded by c0153.
Subsystem: glucose degradation (oxidative)

- α-D-glucosamine 6-phosphate + H2O <-> β-D-fructofuranose 6-phosphate + ammonium in the cytosol. Glucosamine-6-phosphate isomerase, encoded by c0753.
- N-acetyl-D-glucosamine 6-phosphate + H2O -> D-glucosamine 6-phosphate + acetate in the cytosol. N-acetylglucosamine-6-phosphate deacetylase, encoded by c0752.
Subsystem: chitin derivatives degradation

- α-D-glucosamine 6-phosphate + H2O <-> β-D-fructofuranose 6-phosphate + ammonium in the cytosol. Glucosamine-6-phosphate isomerase, encoded by c0753.
- N-acetyl-D-glucosamine 6-phosphate + H2O -> D-glucosamine 6-phosphate + acetate in the cytosol. N-acetylglucosamine-6-phosphate deacetylase, encoded by c0752.
Subsystem: N-acetylglucosamine degradation I

- NAD(P)+ + H2O + L-glutamate <-> NAD(P)H + 2-oxoglutarate + ammonium + H+ in the cytosol. Putative glutamate dehydrogenase, encoded by c0018.
Subsystem: L-glutamate degradation X

- NAD(P)+ + H2O + L-glutamate <-> NAD(P)H + 2-oxoglutarate + ammonium + H+ in the cytosol. Putative glutamate dehydrogenase, encoded by c0018.
Subsystem: L-glutamate biosynthesis II

- L-glutamate + NAD+ + H2O <-> 2-oxoglutarate + ammonium + NADH + H+ in the cytosol. Putative glutamate dehydrogenase, encoded by c0018.
- butanoyl-CoA + acetate <-> butanoate + acetyl-CoA in the cytosol. Acetate CoA-transferase, encoded by (c2764) or (c5024) or (c2765).
Subsystem: L-glutamate degradation XI (reductive Stickland reaction)

- L-glutamate + NAD+ + H2O <-> 2-oxoglutarate + ammonium + NADH + H+ in the cytosol. Putative glutamate dehydrogenase, encoded by c0018.
Subsystem: ethene biosynthesis IV (engineered)

- L-glutamate + NAD+ + H2O <-> 2-oxoglutarate + ammonium + NADH + H+ in the cytosol. Putative glutamate dehydrogenase, encoded by c0018.
Subsystem: L-glutamate degradation I

- H+ + L-glutamine + 2-oxoglutarate + NADPH -> 2 L-glutamate + NADP+ in the cytosol. Glutamate synthase [NADPH], encoded by (c3973) or (c3974).
Subsystem: L-glutamine degradation II

- L-glutamine + H2O -> L-glutamate + ammonium in the cytosol. CTP synthase, encoded by (c3973) or (c3026) or (c1947) or (c0041) or (c3345) or (c3974) or (c0749) or (c0040) or (c2552) or (c0605) or (c2550).
Subsystem: L-asparagine biosynthesis III (tRNA-dependent)

- L-glutamine + H2O -> L-glutamate + ammonium in the cytosol. CTP synthase, encoded by (c3973) or (c3026) or (c1947) or (c0041) or (c3345) or (c3974) or (c0749) or (c0040) or (c2552) or (c0605) or (c2550).
Subsystem: L-glutamine degradation I

- L-glutamine + H2O -> L-glutamate + ammonium in the cytosol. CTP synthase, encoded by (c3973) or (c3026) or (c1947) or (c0041) or (c3345) or (c3974) or (c0749) or (c0040) or (c2552) or (c0605) or (c2550).
Subsystem: glutaminyl-tRNAgln biosynthesis via transamidation

- L-glutamine + H2O -> L-glutamate + ammonium in the cytosol. CTP synthase, encoded by (c3973) or (c3026) or (c1947) or (c0041) or (c3345) or (c3974) or (c0749) or (c0040) or (c2552) or (c0605) or (c2550).
- NADP+ + L-glutamate + H2O <-> H+ + ammonium + 2-oxoglutarate + NADPH in the cytosol. NADP-specific glutamate dehydrogenase, encoded by (c3973) or (c3974) or (c2162) or (c0018).
Subsystem: L-glutamate biosynthesis I

- ammonium + L-glutamate + ATP -> H+ + L-glutamine + ADP + phosphate in the cytosol. Glutamine synthetase, encoded by c4819.
Subsystem: L-glutamine biosynthesis I

- ammonium + L-glutamate + ATP -> H+ + L-glutamine + ADP + phosphate in the cytosol. Glutamine synthetase, encoded by c4819.
Subsystem: ammonia assimilation cycle I

- ammonium + L-glutamate + ATP -> H+ + L-glutamine + ADP + phosphate in the cytosol. Glutamine synthetase, encoded by c4819.
Subsystem: ammonia assimilation cycle II

- glutathione disulfide + NADPH + H+ -> 2 glutathione + NADP+ in the cytosol. Glutathione reductase, encoded by c4299.
Subsystem: glutathione-peroxide redox reactions

- L-glutamate + ATP + L-cysteine -> γ-L-glutamyl-L-cysteine + ADP + phosphate + H+ in the cytosol. Glutamate--cysteine ligase, encoded by c3245.
- ATP + glycine + γ-L-glutamyl-L-cysteine -> glutathione + ADP + phosphate + H+ in the cytosol. Glutathione synthetase, encoded by c3533.
Subsystem: glutathione biosynthesis

- L-glutamate + ATP + L-cysteine -> γ-L-glutamyl-L-cysteine + ADP + phosphate + H+ in the cytosol. Glutamate--cysteine ligase, encoded by c3245.
Subsystem: homoglutathione biosynthesis

- L-glutamate + ATP + L-cysteine -> γ-L-glutamyl-L-cysteine + ADP + phosphate + H+ in the cytosol. Glutamate--cysteine ligase, encoded by c3245.
Subsystem: ergothioneine biosynthesis I (bacteria)

- H+ + L-glutamate -> CO2 + 4-aminobutanoate in the cytosol. Glutamate decarboxylase beta, encoded by (c1922) or (c4328).
Subsystem: L-glutamate degradation IX (via 4-aminobutanoate)

- NADP+ + L-glutamate + H2O <-> H+ + ammonium + 2-oxoglutarate + NADPH in the cytosol. NADP-specific glutamate dehydrogenase, encoded by (c3973) or (c3974) or (c2162) or (c0018).
Subsystem: L-glutamate biosynthesis III

- glycerol + NAD+ <-> H+ + dihydroxyacetone + NADH in the cytosol. Glycerol dehydrogenase, encoded by c4904.
Subsystem: glycerol degradation II

- glycerol + NAD+ <-> H+ + dihydroxyacetone + NADH in the cytosol. Glycerol dehydrogenase, encoded by c4904.
Subsystem: glycerol degradation V

- glycerol + ATP <-> H+ + sn-glycerol 3-phosphate + ADP in the cytosol. Glycerol kinase, encoded by c4878.
- an electron-transfer quinone + sn-glycerol 3-phosphate -> an electron-transfer quinol + glycerone phosphate in the cytosol. Aerobic glycerol-3-phosphate dehydrogenase, encoded by (c2783) or (c2782) or (c4203).
Subsystem: glycerol degradation I

- ethylene glycol + NAD+ <-> glycolaldehyde + NADH + H+ in the cytosol. Lactaldehyde reductase, encoded by c3367.
Subsystem: ethylene glycol degradation

- an oxidized unknown electron carrier + glycolate -> a reduced unknown two electron carrier + glyoxylate in the cytosol. Glycolate oxidase subunit glcD, encoded by c3709.
- glyoxylate + acetyl-CoA + H2O -> H+ + (S)-malate + CoA in the cytosol. Malate synthase G, encoded by (c4971) or (c3705).
Subsystem: glycolate and glyoxylate degradation II

- an oxidized unknown electron carrier + glycolate -> a reduced unknown two electron carrier + glyoxylate in the cytosol. Glycolate oxidase subunit glcD, encoded by c3709.
Subsystem: glycolate and glyoxylate degradation III

- a glycerophosphodiester + H2O -> an alcohol + sn-glycerol 3-phosphate + H+ in the cytosol. Glycerophosphoryl diester phosphodiesterase, periplasmic precursor, encoded by (c2780) or (c4238).
- an electron-transfer quinone + sn-glycerol 3-phosphate -> an electron-transfer quinol + glycerone phosphate in the cytosol. Aerobic glycerol-3-phosphate dehydrogenase, encoded by (c2783) or (c2782) or (c4203).
Subsystem: glycerophosphodiester degradation

- L-serine + a tetrahydrofolate <-> a 5,10-methylenetetrahydrofolate + glycine + H2O in the cytosol. Serine hydroxymethyltransferase, encoded by c3073.
Subsystem: glycine biosynthesis I

- L-serine + a tetrahydrofolate <-> a 5,10-methylenetetrahydrofolate + glycine + H2O in the cytosol. Serine hydroxymethyltransferase, encoded by c3073.
Subsystem: folate polyglutamylation

- L-serine + a tetrahydrofolate <-> a 5,10-methylenetetrahydrofolate + glycine + H2O in the cytosol. Serine hydroxymethyltransferase, encoded by c3073.
Subsystem: glycine betaine degradation II (mammalian)

- (R)-S-lactoylglutathione <-> glutathione + methylglyoxal in the cytosol. Lactoylglutathione lyase, encoded by c2044.
- (R)-S-lactoylglutathione + H2O -> H+ + glutathione + (R)-lactate in the cytosol. Probable hydroxyacylglutathione hydrolase, encoded by c0249.
Subsystem: methylglyoxal degradation I

- (R)-S-lactoylglutathione <-> glutathione + methylglyoxal in the cytosol. Lactoylglutathione lyase, encoded by c2044.
- (R)-S-lactoylglutathione + H2O -> H+ + glutathione + (R)-lactate in the cytosol. Probable hydroxyacylglutathione hydrolase, encoded by c0249.
Subsystem: PWY-5386-1

- spermidine + glutathione + ATP -> H+ + glutathionylspermidine + ADP + phosphate in the cytosol. Glutathionylspermidine synthase, encoded by c3725.
Subsystem: glutathionylspermidine biosynthesis

- GTP + H2O -> H+ + formate + 7,8-dihydroneopterin 3'-triphosphate in the cytosol. GTP cyclohydrolase I, encoded by c2688.
- 6-(hydroxymethyl)-7,8-dihydropterin + ATP -> H+ + (7,8-dihydropterin-6-yl)methyl diphosphate + AMP in the cytosol. 2-amino-4-hydroxy-6- hydroxymethyldihydropteridine pyrophosphokinase, encoded by c0175.
Subsystem: 6-hydroxymethyl-dihydropterin diphosphate biosynthesis IV (Plasmodium)

- GTP + H2O -> H+ + formate + 7,8-dihydroneopterin 3'-triphosphate in the cytosol. GTP cyclohydrolase I, encoded by c2688.
- 7,8-dihydroneopterin 3'-triphosphate <-> 7,8-dihydromonapterin triphosphate in the cytosol. D-erythro-7,8-dihydroneopterin triphosphate epimerase, encoded by c2846.
Subsystem: tetrahydromonapterin biosynthesis

- GTP + H2O -> H+ + formate + 7,8-dihydroneopterin 3'-triphosphate in the cytosol. GTP cyclohydrolase I, encoded by c2688.
Subsystem: preQ0 biosynthesis

- 3 H2O + GTP -> 2 H+ + diphosphate + 2,5-diamino-6-(5-phospho-D-ribosylamino)pyrimidin-4(3H)-one + formate in the cytosol. GTP cyclohydrolase II, encoded by c1746.
Subsystem: toxoflavin biosynthesis

- 4-guanidinobutyramide + H2O -> ammonium + 4-guanidinobutanoate in the cytosol. Putative amidase, encoded by (c2457) or (c0716).
Subsystem: L-arginine degradation X (arginine monooxygenase pathway)

- H+ + H2O + guanine -> ammonium + xanthine in the cytosol. Guanine deaminase, encoded by c3461.
- xanthine + H2O + NAD+ <-> urate + NADH + H+ in the cytosol. Xanthine dehydrogenase, encoded by (c3446) or (c3444) or (c3445).
Subsystem: guanosine nucleotides degradation II

- guanosine + ATP -> H+ + GMP + ADP in the cytosol. Inosine-guanosine kinase, encoded by c0597.
Subsystem: guanine and guanosine salvage III

- guanine + 5-phospho-α-D-ribose 1-diphosphate -> GMP + diphosphate in the cytosol. Hypoxanthine phosphoribosyltransferase, encoded by (c0384) or (c0154).
Subsystem: guanine and guanosine salvage II

- guanosine + phosphate <-> guanine + α-D-ribose-1-phosphate in the cytosol. Purine nucleoside phosphorylase, encoded by c5468.
- guanine + 5-phospho-α-D-ribose 1-diphosphate -> GMP + diphosphate in the cytosol. Hypoxanthine phosphoribosyltransferase, encoded by (c0384) or (c0154).
Subsystem: guanine and guanosine salvage

- D-erythro-7,8-dihydroneopterin -> 6-(hydroxymethyl)-7,8-dihydropterin + glycolaldehyde in the cytosol. Dihydroneopterin aldolase, encoded by c3808.
- 6-(hydroxymethyl)-7,8-dihydropterin + ATP -> H+ + (7,8-dihydropterin-6-yl)methyl diphosphate + AMP in the cytosol. 2-amino-4-hydroxy-6- hydroxymethyldihydropteridine pyrophosphokinase, encoded by c0175.
Subsystem: 6-hydroxymethyl-dihydropterin diphosphate biosynthesis II (Methanocaldococcus)

- D-erythro-7,8-dihydroneopterin -> 6-(hydroxymethyl)-7,8-dihydropterin + glycolaldehyde in the cytosol. Dihydroneopterin aldolase, encoded by c3808.
- 6-[1-hydroxyethyl]-7-methyl-7,8-dihydropterin + ATP -> [1-(2-amino-7-methyl-4-oxo-7,8-dihydro-3H-pteridin-6-yl)]ethyl diphosphate + AMP + H+ in the cytosol. 2-amino-4-hydroxy-6- hydroxymethyldihydropteridine pyrophosphokinase, encoded by c0175.
Subsystem: tetrahydromethanopterin biosynthesis

- 6-(hydroxymethyl)-7,8-dihydropterin + ATP -> H+ + (7,8-dihydropterin-6-yl)methyl diphosphate + AMP in the cytosol. 2-amino-4-hydroxy-6- hydroxymethyldihydropteridine pyrophosphokinase, encoded by c0175.
Subsystem: 6-hydroxymethyl-dihydropterin diphosphate biosynthesis V (Pyrococcus)

- protoheme + (2E,6E)-farnesyl diphosphate + H2O -> ferroheme o + diphosphate in the cytosol. heme o biosynthesis, encoded by c0539.
Subsystem: heme a biosynthesis

- uroporphyrinogen-III + 4 H+ -> coproporphyrinogen III + 4 CO2 in the cytosol. Uroporphyrinogen decarboxylase, encoded by c4954.
- 2 S-adenosyl-L-methionine + coproporphyrinogen III -> protoporphyrinogen IX + 2 CO2 + 2 L-methionine + 2 5'-deoxyadenosine in the cytosol. Putative oxygen independent coproporphyrinogen III oxidase, encoded by (c4314) or (c4816).
Subsystem: 3,8-divinyl-chlorophyllide a biosynthesis II (anaerobic)

- all apo-acyl carrier proteins + CoA -> adenosine 3',5'-bisphosphate + all holo-acyl carrier proteins + H+ in the cytosol. 4'-phosphopantetheinyl transferase acpT, encoded by (c3087) or (c4268).
Subsystem: acyl carrier protein activation

- 5-methyltetrahydropteroyl tri-L-glutamate + L-homocysteine -> tetrahydropteroyl tri-L-glutamate + L-methionine in the cytosol. 5-methyltetrahydropteroyltriglutamate-- homocysteine methyltransferase, encoded by c4751.
- ATP + H2O + L-methionine -> S-adenosyl-L-methionine + phosphate + diphosphate in the cytosol. S-adenosylmethionine synthetase, encoded by (c3528) or (c4547).
Subsystem: S-adenosyl-L-methionine cycle II

- 5-methyltetrahydropteroyl tri-L-glutamate + L-homocysteine -> tetrahydropteroyl tri-L-glutamate + L-methionine in the cytosol. 5-methyltetrahydropteroyltriglutamate-- homocysteine methyltransferase, encoded by c4751.
- L-homocysteine + a 5-methyltetrahydrofolate -> L-methionine + a tetrahydrofolate in the cytosol. 5-methyltetrahydrofolate--homocysteine methyltransferase, encoded by c4976.
Subsystem: L-methionine biosynthesis III

- L-homocysteine + a 5-methyltetrahydrofolate -> L-methionine + a tetrahydrofolate in the cytosol. 5-methyltetrahydrofolate--homocysteine methyltransferase, encoded by c4976.
Subsystem: L-methionine salvage from L-homocysteine

- L-homoserine + ATP -> H+ + O-phospho-L-homoserine + ADP in the cytosol. Homoserine kinase, encoded by c0004.
- O-phospho-L-homoserine + H2O -> phosphate + L-threonine in the cytosol. Threonine synthase, encoded by c0005.
Subsystem: L-threonine biosynthesis

- H2 + 2 an oxidized ferredoxin [iron-sulfur] cluster <-> 2 a reduced ferredoxin [iron-sulfur] cluster + 2 H+ in the cytosol. Hydrogenase-2, encoded by (c3731) or (c1114) or (c3734) or (c1113).
Subsystem: L-glutamate degradation VII (to butanoate)

- H2 + 2 an oxidized ferredoxin [iron-sulfur] cluster <-> 2 a reduced ferredoxin [iron-sulfur] cluster + 2 H+ in the cytosol. Hydrogenase-2, encoded by (c3731) or (c1114) or (c3734) or (c1113).
Subsystem: hydrogen production III

- H2 + 2 an oxidized ferredoxin [iron-sulfur] cluster <-> 2 a reduced ferredoxin [iron-sulfur] cluster + 2 H+ in the cytosol. Hydrogenase-2, encoded by (c3731) or (c1114) or (c3734) or (c1113).
Subsystem: hydrogen production VI

- H2 + 2 an oxidized ferredoxin [iron-sulfur] cluster <-> 2 a reduced ferredoxin [iron-sulfur] cluster + 2 H+ in the cytosol. Hydrogenase-2, encoded by (c3731) or (c1114) or (c3734) or (c1113).
Subsystem: hydrogen production VIII

- isopentenyl diphosphate <-> prenyl diphosphate in the cytosol. Isopentenyl-diphosphate delta-isomerase, encoded by c3467.
Subsystem: mono-trans, poly-cis decaprenyl phosphate biosynthesis

- chorismate <-> isochorismate in the cytosol. Menaquinone-specific isochorismate synthase, encoded by (c0680) or (c2809).
Subsystem: salicylate biosynthesis I

- aldehydo-D-arabinose 5-phosphate <-> D-arabinofuranose 5-phosphate in the cytosol. RXN-16804, no gene assigned.
- D-arabinofuranose 5-phosphate + phosphoenolpyruvate + H2O -> 3-deoxy-D-manno-octulosonate 8-phosphate + phosphate in the cytosol. 2-dehydro-3-deoxyphosphooctonate aldolase, encoded by c1674.
Subsystem: CMP-8-amino-3,8-dideoxy-D-manno-octulosonate biosynthesis

- CMP-3-deoxy-β-D-manno-octulosonate + lipid IVA (E. coli) -> α-Kdo-(2→6)-lipid IVA (E. coli) + CMP + H+ in the cytosol. 3-deoxy-D-manno-octulosonic-acid transferase, encoded by c4457.
Subsystem: Kdo transfer to lipid IVA II

- CMP-3-deoxy-β-D-manno-octulosonate + lipid IVA (E. coli) -> α-Kdo-(2→6)-lipid IVA (E. coli) + CMP + H+ in the cytosol. 3-deoxy-D-manno-octulosonic-acid transferase, encoded by c4457.
Subsystem: Kdo transfer to lipid IVA I

- D-gluconate 6-phosphate -> H2O + 2-dehydro-3-deoxy-D-gluconate 6-phosphate in the cytosol. Phosphogluconate dehydratase, encoded by c2264.
- 2-dehydro-3-deoxy-D-gluconate 6-phosphate -> pyruvate + D-glyceraldehyde 3-phosphate in the cytosol. KHG/KDPG aldolase, encoded by c2263.
Subsystem: Entner-Doudoroff shunt

- 2-dehydro-3-deoxy-D-gluconate 6-phosphate -> pyruvate + D-glyceraldehyde 3-phosphate in the cytosol. KHG/KDPG aldolase, encoded by c2263.
- an [HPr protein]-Nπ-phospho-L-histidine [cytosol] + 2-amino-2-deoxy-D-gluconate [extracellular] -> 2-amino-2-deoxy-D-gluconate 6-phosphate [cytosol] + an [HPr]-L-histidine [cytosol]. Nitrogen regulatory IIA protein, encoded by (c4908) or (c4486) or (c2962) or (c0158) or (c2926) or (c5283) or (c4912) or (c2925) or (c5284) or (c3964).
Subsystem: D-glucosaminate degradation

- 2-deoxy-D-glucono-1,5-lactone + H2O -> 2-deoxy-D-gluconate + H+ in the cytosol. RXN-18513, no gene assigned.
- 2-deoxy-D-gluconate + NAD+ -> 3-dehydro-2-deoxy-D-gluconate + NADH + H+ in the cytosol. 2-deoxy-D-gluconate 3-dehydrogenase, encoded by c3439.
Subsystem: 2-deoxy-D-glucose 6-phosphate degradation

- 3'-ketolactose + H2O -> 3-keto-β-D-galactose + D-glucopyranose in the cytosol. Evolved beta-galactosidase alpha-subunit, encoded by (c3833) or (c0459).
Subsystem: lactose degradation II

- D-glucopyranose 6-phosphate <-> β-D-fructofuranose 6-phosphate in the cytosol. Glucose-6-phosphate isomerase, encoded by c4991.
- β-D-fructofuranose 6-phosphate + L-glutamine <-> D-glucosamine 6-phosphate + L-glutamate in the cytosol. Glucosamine--fructose-6-phosphate aminotransferase (isomerizing), encoded by c4654.
Subsystem: UDP-N-acetyl-D-galactosamine biosynthesis III

- D-glucopyranose 6-phosphate <-> β-D-fructofuranose 6-phosphate in the cytosol. Glucose-6-phosphate isomerase, encoded by c4991.
- β-D-fructofuranose 6-phosphate + L-glutamine <-> D-glucosamine 6-phosphate + L-glutamate in the cytosol. Glucosamine--fructose-6-phosphate aminotransferase (isomerizing), encoded by c4654.
Subsystem: UDP-N-acetyl-D-glucosamine biosynthesis I

- β-D-fructofuranose 6-phosphate + L-glutamine <-> D-glucosamine 6-phosphate + L-glutamate in the cytosol. Glucosamine--fructose-6-phosphate aminotransferase (isomerizing), encoded by c4654.
Subsystem: CMP-legionaminate biosynthesis I

- (S)-lactaldehyde + H2O + NAD+ -> (S)-lactate + NADH + 2 H+ in the cytosol. Aldehyde dehydrogenase A, encoded by (c4408) or (c1842).
- (S)-lactate + 2 an oxidized c-type cytochrome -> pyruvate + 2 a reduced c-type cytochrome + 2 H+ in the cytosol. L-lactate dehydrogenase, encoded by c4427.
Subsystem: methylglyoxal degradation V

- propanoyl-CoA + (R)-lactate <-> propanoate + (R)-lactoyl-CoA in the cytosol. Putative propionate CoA-transferase, encoded by c5024.
- acetyl-CoA + propanoate <-> acetate + propanoyl-CoA in the cytosol. Putative propionate CoA-transferase, encoded by c5024.
Subsystem: pyruvate fermentation to propanoate II (acrylate pathway)

- (S)-lactaldehyde + H2O + NAD+ -> (S)-lactate + NADH + 2 H+ in the cytosol. Aldehyde dehydrogenase A, encoded by (c4408) or (c1842).
Subsystem: L-rhamnose degradation II

- (S)-lactaldehyde + H2O + NAD+ -> (S)-lactate + NADH + 2 H+ in the cytosol. Aldehyde dehydrogenase A, encoded by (c4408) or (c1842).
Subsystem: L-lactaldehyde degradation (aerobic)

- (S)-propane-1,2-diol + NAD+ <-> (S)-lactaldehyde + NADH + H+ in the cytosol. Lactaldehyde reductase, encoded by c3367.
Subsystem: L-lactaldehyde degradation (anaerobic)

- a dodecanoyl-[acp] + α-Kdo-(2->4)-α-Kdo-(2->6)-lipid IVA (E. coli) -> α-Kdo-(2->4)-α-Kdo-(2->6)-(lauroyl)-lipid IVA (E. coli) + a soluble [acyl-carrier protein] in the cytosol. Lipid A biosynthesis lauroyl acyltransferase, encoded by c1320.
- a myristoyl-[acp] + α-Kdo-(2->4)-α-Kdo-(2->6)-(lauroyl)-lipid IVA (E. coli) -> α-D-Kdo-(2→4)-α-D-Kdo-(2→6)-lipid A (E. coli) + a soluble [acyl-carrier protein] in the cytosol. Lipid A biosynthesis (KDO)2-(lauroyl)-lipid IVA acyltransferase, encoded by c2269.
Subsystem: (Kdo)2-lipid A biosynthesis I

- an L-leucyl-[tRNALeu] + an N-terminal L-lysyl-[protein] -> a [protein] N-terminal L-leucyl-L-lysine + H+ + a tRNALeu in the cytosol. Leucyl/phenylalanyl-tRNA--protein transferase, encoded by c1022.
- an L-leucyl-[tRNALeu] + an N-terminal arginyl-[protein] -> a [protein] N-terminal L-leucyl-L-arginine + a tRNALeu + H+ in the cytosol. Leucyl/phenylalanyl-tRNA--protein transferase, encoded by c1022.
Subsystem: N-end rule pathway I (prokaryotic)

- L-xylulose 5-phosphate -> L-ribulose 5-phosphate in the cytosol. Putative hexulose-6-phosphate isomerase, encoded by (c4405) or (c5287).
- L-ribulose 5-phosphate <-> D-xylulose 5-phosphate in the cytosol. L-ribulose-5-phosphate 4-epimerase, encoded by c0073.
Subsystem: L-ascorbate degradation I (bacterial, anaerobic)

- L-lysine + H+ -> cadaverine + CO2 in the cytosol. Lysine decarboxylase, constitutive, encoded by (c5140) or (c0224).
Subsystem: PWY0-1601

- L-lysine + H+ -> cadaverine + CO2 in the cytosol. Lysine decarboxylase, constitutive, encoded by (c5140) or (c0224).
Subsystem: L-lysine degradation I

- L-lysine + H+ -> cadaverine + CO2 in the cytosol. Lysine decarboxylase, constitutive, encoded by (c5140) or (c0224).
Subsystem: desferrioxamine E biosynthesis

- L-lysine + H+ -> cadaverine + CO2 in the cytosol. Lysine decarboxylase, constitutive, encoded by (c5140) or (c0224).
Subsystem: bisucaberin biosynthesis

- L-lysine + H+ -> cadaverine + CO2 in the cytosol. Lysine decarboxylase, constitutive, encoded by (c5140) or (c0224).
Subsystem: L-lysine degradation X

- L-lysine + H+ -> cadaverine + CO2 in the cytosol. Lysine decarboxylase, constitutive, encoded by (c5140) or (c0224).
Subsystem: desferrioxamine B biosynthesis

- L-lysine + H+ -> cadaverine + CO2 in the cytosol. Lysine decarboxylase, constitutive, encoded by (c5140) or (c0224).
Subsystem: aminopropylcadaverine biosynthesis

- L-lysine + H+ -> cadaverine + CO2 in the cytosol. Lysine decarboxylase, constitutive, encoded by (c5140) or (c0224).
Subsystem: lupanine biosynthesis

- malonyl-CoA + a soluble [acyl-carrier protein] -> CoA + a malonyl-[acp] in the cytosol. Malonyl CoA-acyl carrier protein transacylase, encoded by c1361.
Subsystem: mupirocin biosynthesis

- malonyl-CoA + a soluble [acyl-carrier protein] -> CoA + a malonyl-[acp] in the cytosol. Malonyl CoA-acyl carrier protein transacylase, encoded by c1361.
Subsystem: fatty acid biosynthesis (plant mitochondria)

- acetyl-CoA + a [carboxyl-carrier protein dimer]-N6-carboxybiotinyl-L-lysine -> malonyl-CoA + a [biotin carboxyl-carrier-protein dimer]-N6-biotinyl-L-lysine in the cytosol. Acetyl-coenzyme A carboxylase carboxyl transferase subunit beta, encoded by (c4012) or (c2861) or (c0223).
- malonyl-CoA + a soluble [acyl-carrier protein] -> CoA + a malonyl-[acp] in the cytosol. Malonyl CoA-acyl carrier protein transacylase, encoded by c1361.
Subsystem: fatty acid biosynthesis initiation I

- glyoxylate + acetyl-CoA + H2O -> H+ + (S)-malate + CoA in the cytosol. Malate synthase G, encoded by (c4971) or (c3705).
Subsystem: D-xylose degradation IV

- glyoxylate + acetyl-CoA + H2O -> H+ + (S)-malate + CoA in the cytosol. Malate synthase G, encoded by (c4971) or (c3705).
Subsystem: crotonyl-CoA/ethylmalonyl-CoA/hydroxybutyryl-CoA cycle (engineered)

- glyoxylate + acetyl-CoA + H2O -> H+ + (S)-malate + CoA in the cytosol. Malate synthase G, encoded by (c4971) or (c3705).
Subsystem: L-arabinose degradation IV

- D-mannitol 1-phosphate + NAD+ <-> H+ + β-D-fructofuranose 6-phosphate + NADH in the cytosol. Mannitol-1-phosphate 5-dehydrogenase, encoded by c4417.
- keto-D-fructose -> β-D-fructofuranose in the cytosol. RXN-14515, no gene assigned.
Subsystem: mannitol cycle

- D-mannitol 1-phosphate + NAD+ <-> H+ + β-D-fructofuranose 6-phosphate + NADH in the cytosol. Mannitol-1-phosphate 5-dehydrogenase, encoded by c4417.
Subsystem: mannitol degradation I

- α-D-mannose 1-phosphate <-> D-mannopyranose 6-phosphate in the cytosol. Phosphomannomutase, encoded by (c2573) or (c2557).
- D-mannopyranose 6-phosphate <-> β-D-fructofuranose 6-phosphate in the cytosol. Mannose-6-phosphate isomerase, encoded by c2005.
Subsystem: beta-1,4-D-mannosyl-N-acetyl-D-glucosamine degradation

- an [HPr protein]-Nπ-phospho-L-histidine [cytosol] + D-Mannose [extracellular] -> D-mannopyranose 6-phosphate [cytosol] + an [HPr]-L-histidine [cytosol]. Nitrogen regulatory IIA protein, encoded by (c4908) or (c4486) or (c2962) or (c0158) or (c2926) or (c5283) or (c4912) or (c2925) or (c5284) or (c3964).
- D-mannopyranose 6-phosphate <-> β-D-fructofuranose 6-phosphate in the cytosol. Mannose-6-phosphate isomerase, encoded by c2005.
Subsystem: D-mannose degradation I

- α-D-mannose 1-phosphate <-> D-mannopyranose 6-phosphate in the cytosol. Phosphomannomutase, encoded by (c2573) or (c2557).
- D-mannopyranose 6-phosphate <-> β-D-fructofuranose 6-phosphate in the cytosol. Mannose-6-phosphate isomerase, encoded by c2005.
Subsystem: beta-(1,4)-mannan degradation

- D-mannopyranose 6-phosphate <-> β-D-fructofuranose 6-phosphate in the cytosol. Mannose-6-phosphate isomerase, encoded by c2005.
- D-glucopyranose 6-phosphate <-> β-D-fructofuranose 6-phosphate in the cytosol. Glucose-6-phosphate isomerase, encoded by c4991.
Subsystem: 1,5-anhydrofructose degradation

- D-mannopyranose 6-phosphate <-> β-D-fructofuranose 6-phosphate in the cytosol. Mannose-6-phosphate isomerase, encoded by c2005.
Subsystem: mannitol degradation II

- D-mannopyranose 6-phosphate <-> β-D-fructofuranose 6-phosphate in the cytosol. Mannose-6-phosphate isomerase, encoded by c2005.
Subsystem: PWY3O-1743

- D-mannopyranose 6-phosphate <-> β-D-fructofuranose 6-phosphate in the cytosol. Mannose-6-phosphate isomerase, encoded by c2005.
Subsystem: mannitol biosynthesis

- 2-oxo-3-sulfanylpropanoate + a reduced thioredoxin -> pyruvate + hydrogen sulfide + an oxidized thioredoxin in the cytosol. 3-mercaptopyruvate sulfurtransferase, encoded by c3044.
Subsystem: L-cysteine degradation III

- S-methyl-5'-thioadenosine + H2O -> 5-(methylsulfanyl)-D-ribose + adenine in the cytosol. MTA/SAH nucleosidase, encoded by c0195.
Subsystem: S-methyl-5'-thioadenosine degradation IV

- S-methyl-5'-thioadenosine + H2O -> 5-(methylsulfanyl)-D-ribose + adenine in the cytosol. MTA/SAH nucleosidase, encoded by c0195.
Subsystem: S-methyl-5'-thioadenosine degradation I

- H2O + 1D-myo-inositol 3-monophosphate -> myo-inositol + phosphate in the cytosol. Inositol-1-monophosphatase, encoded by c3059.
Subsystem: myo-inositol biosynthesis

- UDP-N-acetyl-α-D-muramoyl-L-alanyl-γ-D-glutamyl-meso-2,6-diaminopimeloyl-D-alanyl-D-alanine + di-trans,octa-cis-undecaprenyl phosphate -> undecaprenyldiphospho-N-acetylmuramoyl-L-alanyl-γ-D-glutamyl-meso-2,6-diaminopimeloyl-D-alanyl-D-alanine + UMP in the cytosol. UDP-N-acetylmuramoyl-L-alanyl-D-glutamyl-meso-2,6-diaminopimelyl-D-alanyl-D-alanine:undecaprenyl-phosphate transferase, encoded by c0105.
- undecaprenyldiphospho-N-acetylmuramoyl-L-alanyl-γ-D-glutamyl-meso-2,6-diaminopimeloyl-D-alanyl-D-alanine + UDP-N-acetyl-α-D-glucosamine <-> H+ + ditrans,octacis-undecaprenyldiphospho-[(N-acetyl-β-D-glucosaminyl)-(1,4)-]-N-acetyl-α-D-muramoyl-L-alanyl-γ-D-glutamyl-meso-2,6-diaminopimeloyl-D-alanyl-D-alanine + UDP in the cytosol. UDP-N-acetyl-D-glucosamine:N-acetylmuramoyl-L-alanyl-D-glutamyl-meso-2,6-diaminopimelyl-D-alanyl-D-alanine-diphosphoundecaprenol 4-β-N-acetylglucosaminlytransferase, encoded by c0108.
Subsystem: peptidoglycan biosynthesis I (meso-diaminopimelate containing)

- NAD+ + ATP -> H+ + NADP+ + ADP in the cytosol. Probable inorganic polyphosphate/ATP-NAD kinase, encoded by c3137.
- NADPH [cytosol] + NAD+ [cytosol] + H+ [cytosol] <-> NADP+ [cytosol] + NADH [cytosol] + H+ [extracellular]. NAD(P) transhydrogenase, encoded by (c1994) or (c1995).
Subsystem: NAD phosphorylation and transhydrogenation

- NAD+ + ATP -> H+ + NADP+ + ADP in the cytosol. Probable inorganic polyphosphate/ATP-NAD kinase, encoded by c3137.
Subsystem: mitochondrial NADPH production (yeast)

- NAD+ + ATP -> H+ + NADP+ + ADP in the cytosol. Probable inorganic polyphosphate/ATP-NAD kinase, encoded by c3137.
- NADPH [cytosol] + NAD+ [cytosol] + H+ [cytosol] <-> NADP+ [cytosol] + NADH [cytosol] + H+ [extracellular]. NAD(P) transhydrogenase, encoded by (c1994) or (c1995).
Subsystem: NAD phosphorylation and dephosphorylation

- NAD+ + ATP -> H+ + NADP+ + ADP in the cytosol. Probable inorganic polyphosphate/ATP-NAD kinase, encoded by c3137.
Subsystem: PWY-8148

- 5 H+ [cytosol] + a ubiquinone [cytosol] + NADH [cytosol] <-> 4 H+ [extracellular] + NAD+ [cytosol] + an ubiquinol [cytosol]. NADH dehydrogenase I, encoded by (c2819) or (c2821) or (c2822) or (c1382) or (c2826) or (c2820) or (c2827) or (c2818) or (c2825) or (c2828) or (c2817) or (c2823) or (c2829) or (c2824).
- a ubiquinone + succinate -> an ubiquinol + fumarate in the cytosol. Succinate dehydrogenase flavoprotein subunit, encoded by (c0798) or (c0801) or (c0802) or (c5242) or (c5241).
Subsystem: aerobic respiration I (cytochrome c)

- 5 H+ [cytosol] + a ubiquinone [cytosol] + NADH [cytosol] <-> 4 H+ [extracellular] + NAD+ [cytosol] + an ubiquinol [cytosol]. NADH dehydrogenase I, encoded by (c2819) or (c2821) or (c2822) or (c1382) or (c2826) or (c2820) or (c2827) or (c2818) or (c2825) or (c2828) or (c2817) or (c2823) or (c2829) or (c2824).
Subsystem: Fe(II) oxidation

- 5 H+ [cytosol] + a ubiquinone [cytosol] + NADH [cytosol] <-> 4 H+ [extracellular] + NAD+ [cytosol] + an ubiquinol [cytosol]. NADH dehydrogenase I, encoded by (c2819) or (c2821) or (c2822) or (c1382) or (c2826) or (c2820) or (c2827) or (c2818) or (c2825) or (c2828) or (c2817) or (c2823) or (c2829) or (c2824).
- 2 an ubiquinol [cytosol] + dioxygen [cytosol] + 4 H+ [cytosol] -> 2 a ubiquinone [cytosol] + 4 H+ [extracellular] + 2 H2O [cytosol]. Ubiquinol oxidase polypeptide I, encoded by (c1120) or (c0811) or (c0812) or (c1119) or (c0542).
Subsystem: NADH to cytochrome bd oxidase electron transfer I

- 5 H+ [cytosol] + a ubiquinone [cytosol] + NADH [cytosol] <-> 4 H+ [extracellular] + NAD+ [cytosol] + an ubiquinol [cytosol]. NADH dehydrogenase I, encoded by (c2819) or (c2821) or (c2822) or (c1382) or (c2826) or (c2820) or (c2827) or (c2818) or (c2825) or (c2828) or (c2817) or (c2823) or (c2829) or (c2824).
- dioxygen [cytosol] + 5 H+ [cytosol] + 2 an ubiquinol [cytosol] -> 2 H2O [cytosol] + 2 a ubiquinone [cytosol] + 5 H+ [extracellular]. Cytochrome O ubiquinol oxidase protein cyoD, encoded by (c0540) or (c0542).
Subsystem: NADH to cytochrome bo oxidase electron transfer I

- NAD+ + H2O -> AMP + β-nicotinamide D-ribonucleotide + 2 H+ in the cytosol. NADH pyrophosphatase, encoded by c4953.
Subsystem: NAD salvage pathway III (to nicotinamide riboside)